Cardiolipin Biosynthesis CL(a-13:0/i-22:0/i-13:0/i-16:0)[rac] (PW512224)

Organism: Homo sapiens
Category: Metabolic

Description
Cardiolipin (CL) is an important component of the inner mitochondrial membrane where it constitutes about 20% of the total lipid composition. It is essential for the optimal function of numerous enzymes that are involved in mitochondrial energy metabolism (Wikipedia). Cardiolipin biosynthesis occurs mainly in the mitochondria, but there also exists an alternative synthesis route for CDP-diacylglycerol that takes place in the endoplasmic reticulum. This second route may supplement this pathway. All membrane-localized enzymes are coloured dark green in the image. First, dihydroxyacetone phosphate (or glycerone phosphate) from glycolysis is used by the cytosolic enzyme glycerol-3-phosphate dehydrogenase [NAD(+)] to synthesize sn-glycerol 3-phosphate. Second, the mitochondrial outer membrane enzyme glycerol-3-phosphate acyltransferase esterifies an acyl-group to the sn-1 position of sn-glycerol 3-phosphate to form 1-acyl-sn-glycerol 3-phosphate (lysophosphatidic acid or LPA). Third, the enzyme 1-acyl-sn-glycerol-3-phosphate acyltransferase converts LPA into phosphatidic acid (PA or 1,2-diacyl-sn-glycerol 3-phosphate) by esterifying an acyl-group to the sn-2 position of the glycerol backbone. PA is then transferred to the inner mitochondrial membrane to continue cardiolipin synthesis. Fourth, magnesium-dependent phosphatidate cytidylyltransferase catalyzes the conversion of PA into CDP-diacylglycerol. Fifth, CDP-diacylglycerol--glycerol-3-phosphate 3-phosphatidyltransferase synthesizes phosphatidylglycerophosphate (PGP). Sixth, phosphatidylglycerophosphatase and protein-tyrosine phosphatase dephosphorylates PGP to form phosphatidylglycerol (PG). Last, cardiolipin synthase catalyzes the synthesis of cardiolipin by transferring a phosphatidyl group from a second CDP-diacylglycerol to PG. It requires a divalent metal cation cofactor.

Reactions among these elements
1. Dihydroxyacetone phosphate + NADH => Glycerol 3-phosphate + NAD; catalysed by Glycerol-3-phosphate dehydrogenase [NAD(+)], cytoplasmic (GPD1)
2. Anteisotridecanoyl-CoA + Glycerol 3-phosphate => Coenzyme A + LysoPA(a-13:0/0:0); catalysed by Glycerol-3-phosphate acyltransferase (GPAM)
3. LysoPA(a-13:0/0:0) + Isodocosanoyl-CoA => PA(a-13:0/i-22:0) + Coenzyme A; catalysed by 1-Acyl-sn-glycerol-3-phosphate acyltransferase epsilon (AGPAT5)
4. Cytidine triphosphate + PA(a-13:0/i-22:0) => Pyrophosphate + CDP-DG(a-13:0/i-22:0); catalysed by Phosphatidate cytidylyltransferase 2 (CDS2)
5. CDP-DG(a-13:0/i-22:0) + Glycerol 3-phosphate => PGP(a-13:0/i-22:0) + Cytidine monophosphate; catalysed by CDP-diacylglycerol--glycerol-3-phosphate 3-phosphatidyltransferase, mitochondrial (PGS1)

Proteins
Glycerol-3-phosphate dehydrogenase [NAD(+)], cytoplasmic (GPD1, P21695); 1-Acyl-sn-glycerol-3-phosphate acyltransferase epsilon (AGPAT5, Q9NUQ2); Phosphatidate cytidylyltransferase 2 (CDS2, O95674); CDP-diacylglycerol--glycerol-3-phosphate 3-phosphatidyltransferase, mitochondrial (PGS1, Q32NB8); Phosphatidylglycerophosphatase and protein-tyrosine phosphatase 1 (PTPMT1, Q8WUK0); Cardiolipin synthase (CRLS1, Q9UJA2); Glycerol-3-phosphate acyltransferase

Genes in the diagram
GPAM

Metabolites
Anteisotridecanoyl-CoA; CDP-DG(a-13:0/i-22:0); CDP-DG(i-13:0/i-16:0); Coenzyme A; Cytidine monophosphate; Cytidine triphosphate; Dihydroxyacetone phosphate; Glycerol 3-phosphate; Hydrogen Ion; Isodocosanoyl-CoA; LysoPA(a-13:0/0:0); NAD; NADH; PA(a-13:0/i-22:0); PG(16:0/16:0); PGP(a-13:0/i-22:0); Phosphate; Pyrophosphate; Water

References
PMID 16678169, PMID 21173190, PMID 22409430, PMID 16460752